Pathway: RNA degradation - Haemophilus influenzae R2846 (nontypeable)
KEGG pathway hie03018
Organism: Haemophilus influenzae R2846 (nontypeable) (Prokaryotes > Bacteria > other Gammaproteobacteria > Haemophilus)
Derived from the reference map by orthology, which does not show that the pathway is active here.
Class: Genetic Information Processing > Folding, sorting and degradation

Genes
rppH (R2846_1415): RNA pyrophosphohydrolase [K08311; EC 3.6.1.-]
rne (R2846_0165): Ribonuclease E [K08300; EC 3.1.26.12]
rhlB (R2846_1424): ATP-dependent RNA helicase RhlB [K03732; EC 5.6.2.7]
eno (R2846_1378): Phosphopyruvate hydratase [K01689; EC 4.2.1.11]
pnp (R2846_0371): Polynucleotide phosphorylase [K00962; EC 2.7.7.8]
rnr (R2846_1466): Exoribonuclease R (RNase R) [K12573; EC 3.1.13.1]
deaD (R2846_0369): ATP-dependent RNA helicase DeaD [K05592; EC 5.6.2.7]
recQ (R2846_1596): ATP-dependent DNA helicase RecQ [K03654; EC 5.6.2.4]
rho (R2846_0284): Transcription termination factor Rho [K03628]
pfkA (R2846_1329): 6-phosphofructokinase [K00850; EC 2.7.1.11]
dnaK (R2846_0763): Molecular chaperone DnaK (Hsp70) [K04043]
groEL (R2846_0042): GroEL, chaperone Hsp60 [K04077; EC 5.6.1.7]
hfq (R2846_0167): RNA binding protein Hfq [K03666]
pcnB (R2846_0583): Poly(A) polymerase I [K00970; EC 2.7.7.19]
